One subsystem of AGORA2 Escherichia coli O104 H4 str H112180280, a genome-scale metabolic model of Escherichia coli O104 H4 str H112180280, version 2.01: 3 reactions and 5 genes.

- 25(S)-trihydroxycoprostanoyl-CoA + NAD+ ⇌ 3a,7a-Dihydroxy-5b-24-oxocholestanoyl-CoA + H+ + NADH in the cytosol. 3alpha,7alpha,24-trihydroxy-5beta-cholestanoyl-CoA oxidoreductase (NAD), encoded by GQU_RS0224050 or GQU_RS0215520.
- 11-deoxycorticosterone ⇌ 20-Hydroxy-3-oxopregn-4-en-21-al in the cytosol. 11-Deoxycorticosterone ketol-isomerase, encoded by GQU_RS0217855 or WP_000724173.1.
- 20-hydroxycholesterol + H+ + NADPH + O2 → 17Alpha,20Alpha-Dihydroxycholesterol + H2O + NADP+ in the cytosol. 20Alpha-Hydroxycholesterol, Hydrogen-Donor:Oxygen Oxidoreductase (17-Alpha-Hydroxylating) (EC 1.14.99.9), encoded by WP_000105636.1. KEGG R04853.

Genes: GQU_RS0224050, GQU_RS0215520, GQU_RS0217855, WP_000724173.1, WP_000105636.1

Subsystem: Steroid metabolism